Cardiolipin Biosynthesis CL(18:1(11Z)/20:3(5Z,8Z,11Z)/20:3(5Z,8Z,11Z)/20:5(5Z,8Z,11Z,14Z,17Z)) (SMP0085221, PW086239)

Organism: Caenorhabditis elegans
Category: Metabolite Pathway / Metabolic

Summary:
Cardiolipin (CL) is an important component of the inner mitochondrial membrane where it constitutes about 20% of the total lipid composition. It is essential for the optimal function of numerous enzymes that are involved in mitochondrial energy metabolism (Wikipedia). Cardiolipin biosynthesis occurs mainly in the mitochondria, but there also exists an alternative synthesis route for CDP-diacylglycerol that takes place in the endoplasmic reticulum. This second route may supplement this pathway. All membrane-localized enzymes are coloured dark green in the image. First, dihydroxyacetone phosphate (or glycerone phosphate) from glycolysis is used by the cytosolic enzyme glycerol-3-phosphate dehydrogenase [NAD(+)] to synthesize sn-glycerol 3-phosphate. Second, the mitochondrial outer membrane enzyme glycerol-3-phosphate acyltransferase esterifies an acyl-group to the sn-1 position of sn-glycerol 3-phosphate to form 1-acyl-sn-glycerol 3-phosphate (lysophosphatidic acid or LPA). Third, the enzyme 1-acyl-sn-glycerol-3-phosphate acyltransferase converts LPA into phosphatidic acid (PA or 1,2-diacyl-sn-glycerol 3-phosphate) by esterifying an acyl-group to the sn-2 position of the glycerol backbone. PA is then transferred to the inner mitochondrial membrane to continue cardiolipin synthesis. Fourth, magnesium-dependent phosphatidate cytidylyltransferase catalyzes the conversion of PA into CDP-diacylglycerol. Fifth, CDP-diacylglycerol--glycerol-3-phosphate 3-phosphatidyltransferase synthesizes phosphatidylglycerophosphate (PGP). Sixth, phosphatidylglycerophosphatase and protein-tyrosine phosphatase dephosphorylates PGP to form phosphatidylglycerol (PG). Last, cardiolipin synthase catalyzes the synthesis of cardiolipin by transferring a phosphatidyl group from a second CDP-diacylglycerol to PG.

Reactions and transport:
1. NADH + Dihydroxyacetone phosphate + Hydrogen Ion => NAD + Glycerol 3-phosphate; catalyst: Glycerol-3-phosphate dehydrogenase [NAD(+)], cytoplasmic (gpdh-2)
2. Glycerol 3-phosphate + cis-Vaccenoyl-CoA => Coenzyme A + LPA(18:1(11Z)/0:0); catalyst: Probable glycerol-3-phosphate acyltransferase, mitochondrial (acl-6)
3. Meadoyl-CoA + LPA(18:1(11Z)/0:0) => Coenzyme A + PA(18:1(11Z)/20:3(5Z,8Z,11Z)); catalyst: Putative 1-acyl-sn-glycerol-3-phosphate acyltransferase acl-1 (acl-1)
4. Transport: PA(18:1(11Z)/20:3(5Z,8Z,11Z)) [Mitochondrial Outer Membrane] => PA(18:1(11Z)/20:3(5Z,8Z,11Z)) [Mitochondrial Inner Membrane]
5. Cytidine triphosphate + PA(18:1(11Z)/20:3(5Z,8Z,11Z)) => CDP-DG(18:1(11Z)/20:3(5Z,8Z,11Z)) + Pyrophosphate; catalyst: Phosphatidate cytidylyltransferase (cdgs-1); EC 2.7.7.41
6. CDP-DG(18:1(11Z)/20:3(5Z,8Z,11Z)) + Glycerol 3-phosphate => Cytidine monophosphate + PGP(18:1(11Z)/20:3(5Z,8Z,11Z)); catalyst: CDP-diacylglycerol--glycerol-3-phosphate 3-phosphatidyltransferase (pgs-1); EC 2.7.8.5
7. Water + PGP(18:1(11Z)/20:3(5Z,8Z,11Z)) => PG(18:1(11Z)/20:3(5Z,8Z,11Z)) + Phosphate; catalyst: Uncharacterized protein (F13D11.3)
8. CDP-DG(20:3(5Z,8Z,11Z)/20:5(5Z,8Z,11Z,14Z,17Z)) + PG(18:1(11Z)/20:3(5Z,8Z,11Z)) => Cytidine monophosphate + CL(18:1(11Z)/20:3(5Z,8Z,11Z)/20:3(5Z,8Z,11Z)/20:5(5Z,8Z,11Z,14Z,17Z)); catalyst: Probable cardiolipin synthase (CMP-forming) (crls-1)

Linked pathways:
Glycolysis via Dihydroxyacetone phosphate

Proteins:
Probable glycerol-3-phosphate dehydrogenase 2 (gpdh-2, P34517); Probable cardiolipin synthase (CMP-forming) (crls-1, O01916); Uncharacterized protein (F13D11.3, Q19388); CDP-diacylglycerol--glycerol-3-phosphate 3-phosphatidyltransferase (pgs-1, Q9BL79); Phosphatidate cytidylyltransferase (cdgs-1, P53439); Putative 1-acyl-sn-glycerol-3-phosphate acyltransferase acl-1 (acl-1, Q93841); Probable glycerol-3-phosphate acyltransferase, mitochondrial (acl-6, Q22949)

Metabolites:
CDP-DG(18:1(11Z)/20:3(5Z,8Z,11Z)); CDP-DG(20:3(5Z,8Z,11Z)/20:5(5Z,8Z,11Z,14Z,17Z)); CL(18:1(11Z)/20:3(5Z,8Z,11Z)/20:3(5Z,8Z,11Z)/20:5(5Z,8Z,11Z,14Z,17Z)); Coenzyme A; Cytidine monophosphate; Cytidine triphosphate; Dihydroxyacetone phosphate; Glycerol 3-phosphate; Hydrogen Ion; LPA(18:1(11Z)/0:0); Meadoyl-CoA; NAD; NADH; PA(18:1(11Z)/20:3(5Z,8Z,11Z)); PG(18:1(11Z)/20:3(5Z,8Z,11Z)); PGP(18:1(11Z)/20:3(5Z,8Z,11Z)); Phosphate; Pyrophosphate; Water; cis-Vaccenoyl-CoA

References:
PMID 22409430, PMID 28978773, PMID 26121959, PMID 7906398, PMID 9851916, PMID 24449268